Cardiolipin Biosynthesis CL(i-13:0/i-16:0/a-17:0/i-15:0)[rac] (SMP0516164)

Organism: Mus musculus
Category: Metabolite Pathway / Metabolic

Description:
Cardiolipin (CL) is an important component of the inner mitochondrial membrane where it constitutes about 20% of the total lipid composition. It is essential for the optimal function of numerous enzymes that are involved in mitochondrial energy metabolism (Wikipedia). Cardiolipin biosynthesis occurs mainly in the mitochondria, but there also exists an alternative synthesis route for CDP-diacylglycerol that takes place in the endoplasmic reticulum. This second route may supplement this pathway. All membrane-localized enzymes are coloured dark green in the image. First, dihydroxyacetone phosphate (or glycerone phosphate) from glycolysis is used by the cytosolic enzyme glycerol-3-phosphate dehydrogenase [NAD(+)] to synthesize sn-glycerol 3-phosphate. Second, the mitochondrial outer membrane enzyme glycerol-3-phosphate acyltransferase esterifies an acyl-group to the sn-1 position of sn-glycerol 3-phosphate to form 1-acyl-sn-glycerol 3-phosphate (lysophosphatidic acid or LPA). Third, the enzyme 1-acyl-sn-glycerol-3-phosphate acyltransferase converts LPA into phosphatidic acid (PA or 1,2-diacyl-sn-glycerol 3-phosphate) by esterifying an acyl-group to the sn-2 position of the glycerol backbone. PA is then transferred to the inner mitochondrial membrane to continue cardiolipin synthesis. Fourth, magnesium-dependent phosphatidate cytidylyltransferase catalyzes the conversion of PA into CDP-diacylglycerol. Fifth, CDP-diacylglycerol--glycerol-3-phosphate 3-phosphatidyltransferase synthesizes phosphatidylglycerophosphate (PGP). Sixth, phosphatidylglycerophosphatase and protein-tyrosine phosphatase dephosphorylates PGP to form phosphatidylglycerol (PG). Last, cardiolipin synthase catalyzes the synthesis of cardiolipin by transferring a phosphatidyl group from a second CDP-diacylglycerol to PG. It requires a divalent metal cation cofactor.

Proteins:
Glycerol-3-phosphate dehydrogenase [NAD(+)], cytoplasmic (Gpd1, P13707); Glycerol-3-phosphate dehydrogenase [NAD(+)], cytoplasmic (Gpd1, Q5DTS5); 1-Acyl-sn-glycerol-3-phosphate acyltransferase epsilon (Agpat5, Q9D1E8); 1-acyl-sn-glycerol-3-phosphate acyltransferase epsilon (Agpat5, Q8CGN6); Phosphatidate cytidylyltransferase 2 (Cds2, Q99L43); Phosphatidate cytidylyltransferase 2 (Cds2, Q6NSU1); CDP-diacylglycerol--glycerol-3-phosphate 3-phosphatidyltransferase, mitochondrial (Pgs1, Q8BHF7); CDP-diacylglycerol--glycerol-3-phosphate 3-phosphatidyltransferase, mitochondrial (Pgs1, Q8R4R7); Phosphatidylglycerophosphatase and protein-tyrosine phosphatase 1 (Ptpmt1, Q66GT5); Phosphatidylglycerophosphatase and protein-tyrosine phosphatase 1 (Ptpmt1, Q9D622); Glycerol-3-phosphate acyltransferase; Cardiolipin synthase

Genes in the diagram:
Gpam, Crls1

Metabolites:
CDP-DG(a-17:0/i-15:0); CDP-DG(i-13:0/i-16:0); Coenzyme A; Cytidine monophosphate; Cytidine triphosphate; Dihydroxyacetone phosphate; Glycerol 3-phosphate; Hydrogen Ion; Isohexadecanoyl-CoA; Isotridecanoyl-CoA; LysoPA(i-13:0/0:0); NAD; NADH; PA(i-13:0/i-16:0); PG(16:0/16:0); PGP(i-13:0/i-16:0); Phosphate; Pyrophosphate; Water

Reactions among these elements:
1. Dihydroxyacetone phosphate + NADH => Glycerol 3-phosphate + NAD; enzyme: Glycerol-3-phosphate dehydrogenase [NAD(+)], cytoplasmic (Gpd1)
2. Isotridecanoyl-CoA + Glycerol 3-phosphate => Coenzyme A + LysoPA(i-13:0/0:0); enzyme: Glycerol-3-phosphate acyltransferase
3. LysoPA(i-13:0/0:0) + Isohexadecanoyl-CoA => PA(i-13:0/i-16:0) + Coenzyme A; enzyme: 1-Acyl-sn-glycerol-3-phosphate acyltransferase epsilon
4. Cytidine triphosphate + PA(i-13:0/i-16:0) => Pyrophosphate + CDP-DG(i-13:0/i-16:0); enzyme: Phosphatidate cytidylyltransferase 2
5. CDP-DG(i-13:0/i-16:0) + Glycerol 3-phosphate => PGP(i-13:0/i-16:0) + Cytidine monophosphate; enzyme: CDP-diacylglycerol--glycerol-3-phosphate 3-phosphatidyltransferase, mitochondrial

References:
PMID 3027100, PMID 3755721, PMID 3015943, PMID 1721057, PMID 16682971, PMID 16141072